Hyphomicrobium-nitrativorans (paromita98/RECONSTRUCTION-OF-GENOME-SCALE-METABOLIC-MODEL): beta-alanine biosynthesis I
Organism: Hyphomicrobium nitrativorans
7 reactions and 5 genes.

1. Putrescine:oxygen oxidoreductase (deaminating), EC 1.4.3.22
   H2O + O2 + Putrescine → H2O2 + NH3 + 4-Aminobutanal  (cytosol)

2. 1H-Imidazole-4-ethanamine:oxygen oxidoreductase (deaminating) (copper-containing), EC 1.4.3.22
   H2O + O2 + Histamine → H2O2 + NH3 + Imidazole acetaldehyde  (cytosol)

3. Tryptamine:oxygen oxidoreductase(deaminating)(flavin-containing), EC 1.4.3.4, 1.4.3.9
   H2O + O2 + Tryptamine → H2O2 + NH3 + Indoleacetaldehyde  (cytosol)

4. p-cumic alcohol:NAD+ oxidoreductase, EC 1.2.1.8
   H2O + NAD + Betaine aldehyde → 2 H+ + NADH + BET  (cytosol)
   Genes: NC_022997_1_1481145_1479727 or NC_022997_1_2169738_2168293 or NC_022997_1_2173845_2172439 or NC_022997_1_2432371_2430950 or NC_022997_1_2652127_2653641

5. p-Cumic alcohol:NADP+ oxidoreductase, EC 1.2.1.8
   H2O + NADP + Betaine aldehyde ⇌ 2 H+ + NADPH + BET  (cytosol)
   Genes: NC_022997_1_1481145_1479727 or NC_022997_1_2169738_2168293 or NC_022997_1_2173845_2172439 or NC_022997_1_2432371_2430950 or NC_022997_1_2652127_2653641

6. primary-amine oxidase, EC 1.4.3.22
   H2O + O2 + 1,3-Propanediamine → H2O2 + NH3 + 3-Aminopropanal  (cytosol)

7. rxn03639, EC 1.4.3.22
   H2O + O2 + N-Methylputrescine → H2O2 + NH3 + 4-Methylaminobutanal  (cytosol)

Genes: NC_022997_1_1481145_1479727, NC_022997_1_2169738_2168293, NC_022997_1_2173845_2172439, NC_022997_1_2432371_2430950, NC_022997_1_2652127_2653641